AGORA2 Acinetobacter baumannii NIPH 70: Terpenoid backbone biosynthesis
Organism: Acinetobacter baumannii NIPH 70
14 reactions and 8 genes.

- Glyceraldehyde 3-phosphate + H+ + Pyruvate => CO2 + 1-deoxy-D-xylulose 5-phosphate in the cytosol. 1-deoxy-D-xylulose 5-phosphate synthase (EC 4.1.3.37), encoded by 1217628.3.390.peg.
- 1-deoxy-D-xylulose 5-phosphate + H+ + NADPH <=> 2-C-methyl-D-erythritol 4-phosphate + NADP+ in the cytosol. 1-deoxy-D-xylulose reductoisomerase, reversible (EC 1.1.1.267), encoded by F915_RS13290.
- 2-C-methyl-D-erythritol 4-phosphate + CTP + H+ => 4-(cytidine 5-diphospho)-2-C-methyl-D-erythritol + Diphosphate in the cytosol. 2-C-methyl-D-erythritol 4-phosphate cytidylyltransferase (EC 2.7.7.60), encoded by F915_RS13720.
- 4-(cytidine 5-diphospho)-2-C-methyl-D-erythritol + ATP => 2-phospho-4-(cytidine 5-diphospho)-2-C-methyl-D-erythritol + ADP + H+ in the cytosol. 4-(cytidine 5-diphospho)-2-C-methyl-D-erythritol kinase (EC 2.7.1.148), encoded by F915_RS19400.
- 2-phospho-4-(cytidine 5-diphospho)-2-C-methyl-D-erythritol => 2-C-methyl-D-erythritol 2,4-cyclodiphosphate + CMP in the cytosol. 2-C-methyl-D-erythritol 2,4-cyclodiphosphate synthase (EC 4.6.1.12), encoded by F915_RS13235.
- 2-C-methyl-D-erythritol 2,4-cyclodiphosphate + NADH => 1-hydroxy-2-methyl-2-(E)-butenyl 4-diphosphate + H2O + NAD+ in the cytosol. 2C-methyl-D-erythritol 2,4 cyclodiphosphate dehydratase (EC 1.17.7.1), encoded by F915_RS20640.
- 1-hydroxy-2-methyl-2-(E)-butenyl 4-diphosphate + H+ + NADH => Dimethylallyl diphosphate + H2O + NAD+ in the cytosol. 1-hydroxy-2-methyl-2-(E)-butenyl 4-diphosphate reductase (dmpp) (EC 1.17.1.2), encoded by F915_RS07475.
- 1-hydroxy-2-methyl-2-(E)-butenyl 4-diphosphate + H+ + NADPH <=> Dimethylallyl diphosphate + H2O + NADP+ in the cytosol. 4-hydroxy-3-methylbut-2-enyl diphosphate reductase (NADP), reversible (EC 1.17.1.2), encoded by F915_RS07475.
- 1-hydroxy-2-methyl-2-(E)-butenyl 4-diphosphate + H+ + NADH => H2O + Isopentenyl diphosphate + NAD+ in the cytosol. 1-hydroxy-2-methyl-2-(E)-butenyl 4-diphosphate reductase (ipdp) (EC 1.17.1.2), encoded by F915_RS07475.
- all-trans-Heptaprenyl diphosphate + Isopentenyl diphosphate => all-trans-Octaprenyl diphosphate + Diphosphate in the cytosol. all-trans-Heptaprenyltransferase (EC 2.5.1.90), no gene assigned.
- all-trans-Hexaprenyl diphosphate + Isopentenyl diphosphate => all-trans-Heptaprenyl diphosphate + Diphosphate in the cytosol. trans-hexaprenyltranstransferase (EC 2.5.1.30), no gene assigned.
- Farnesyl diphosphate + 3 Isopentenyl diphosphate => all-trans-Hexaprenyl diphosphate + 3 Diphosphate in the cytosol. Hexaprenyl-pyrophosphate-synthase (EC 2.5.1.83), no gene assigned.
- 1-hydroxy-2-methyl-2-(E)-butenyl 4-diphosphate + H+ + NADPH => H2O + Isopentenyl diphosphate + NADP+ in the cytosol. isopentenyl-diphosphateNAD(P)+ oxidoreductase (EC 1.17.1.2), encoded by F915_RS07475.
- 4-hydroxybenzoate + all-trans-Nonaprenyl diphosphate; solanesyl diphosphate <=> Nonaprenyl-4-hydroxybenzoate + Diphosphate in the cytosol. solanesyl-diphosphate:4-hydroxybenzoate nonaprenyltransferase, encoded by F915_RS11170.